Ribosome - Agrobacterium sp. CGMCC 11546
KEGG pathway agrc03010
Organism: Agrobacterium sp. CGMCC 11546 (Prokaryotes > Bacteria > Alphaproteobacteria > Agrobacterium)
Derived from the reference map by orthology, which does not show that the pathway is active here.
Only part of this genome's gene assignments is listed here.
Class: Genetic Information Processing > Translation

Genes:
rplA (GSF67_09260): large subunit ribosomal protein L1 [K02863]
rplJ (GSF67_09255): large subunit ribosomal protein L10 [K02864]
rplK (GSF67_09265): large subunit ribosomal protein L11 [K02867]
rplN (GSF67_09145): large subunit ribosomal protein L14 [K02874]
rplP (GSF67_09160): large subunit ribosomal protein L16 [K02878]
rplQ (GSF67_09070): large subunit ribosomal protein L17 [K02879]
rplR (GSF67_09115): large subunit ribosomal protein L18 [K02881]
rplB (GSF67_09180): large subunit ribosomal protein L2 [K02886]
rplT (GSF67_15095): large subunit ribosomal protein L20 [K02887]
rplU (GSF67_13555): large subunit ribosomal protein L21 [K02888]
rplV (GSF67_09170): large subunit ribosomal protein L22 [K02890]
GSF67_09185: 50S ribosomal protein L23 [K02892]
rplX (GSF67_09140): large subunit ribosomal protein L24 [K02895]
rpmA (GSF67_13550): large subunit ribosomal protein L27 [K02899]
rpmB (GSF67_21020): large subunit ribosomal protein L28 [K02902]
rpmC (GSF67_09155): large subunit ribosomal protein L29 [K02904]
rplC (GSF67_09195): large subunit ribosomal protein L3 [K02906]
rpmD (GSF67_09105): large subunit ribosomal protein L30 [K02907]
rpmE (GSF67_20525): large subunit ribosomal protein L31 [K02909]
rpmG (GSF67_05170): large subunit ribosomal protein L33 [K02913]
rpmH (GSF67_00310): large subunit ribosomal protein L34 [K02914]
rpmI (GSF67_15090): large subunit ribosomal protein L35 [K02916]
rpmJ (GSF67_20460): large subunit ribosomal protein L36 [K02919]
rplE (GSF67_09135): large subunit ribosomal protein L5 [K02931]
rplL (GSF67_09250): large subunit ribosomal protein L7/L12 [K02935]
rplI (GSF67_04160): large subunit ribosomal protein L9 [K02939]
rpsA (GSF67_18750): small subunit ribosomal protein S1 [K02945]
rpsK (GSF67_09080): small subunit ribosomal protein S11 [K02948]
rpsM (GSF67_09085): small subunit ribosomal protein S13 [K02952]
rpsN (GSF67_09130): small subunit ribosomal protein S14 [K02954]
rpsO (GSF67_14210): small subunit ribosomal protein S15 [K02956]
rpsP (GSF67_13125): small subunit ribosomal protein S16 [K02959]
rpsQ (GSF67_09150): small subunit ribosomal protein S17 [K02961]
rpsR (GSF67_04170): small subunit ribosomal protein S18 [K02963]
rpsS (GSF67_09175): small subunit ribosomal protein S19 [K02965]
rpsB (GSF67_05560): small subunit ribosomal protein S2 [K02967]
rpsU (GSF67_18960): small subunit ribosomal protein S21 [K02970]
rpsU (GSF67_23505): small subunit ribosomal protein S21 [K02970]
rpsC (GSF67_09165): small subunit ribosomal protein S3 [K02982]
rpsD (GSF67_08760): small subunit ribosomal protein S4 [K02986]
rpsE (GSF67_09110): small subunit ribosomal protein S5 [K02988]
rpsF (GSF67_04175): small subunit ribosomal protein S6 [K02990]
rpsG (GSF67_09215): small subunit ribosomal protein S7 [K02992]
rpsH (GSF67_09125): small subunit ribosomal protein S8 [K02994]
rpsI (GSF67_04895): small subunit ribosomal protein S9 [K02996]
